GCF_964247825.1 (pascalaldo/bigg_models_data): Transport (part 1 of 2)
Organism: an organism or community that the file does not name
148 reactions and 175 genes.
The model file names no subsystems; reactions are grouped by the subsystem or pathway that their identifiers have in BiGG, VMH, KEGG or MetaCyc, so a group may be only a fragment of its pathway.

reaction | equation | compartment | EC | gene rule | PMID
2 hydroxy 3 methylbutanoate transport | 2 hydroxy 3 methyl butanoate [cytosol] + H+ [cytosol] -> 2 hydroxy 3 methyl butanoate [extracellular space] + H+ [extracellular space] | several | - | - | -
2  hydroxymethyl phenol transport inout via proton symport | 2 Hydroxymethyl phenol [extracellular space] + H+ [extracellular space] <-> 2 Hydroxymethyl phenol [cytosol] + H+ [cytosol] | several | - | - | -
2 Phosphoglycolate transport inout via proton symport | 2-Phosphoglycolate [extracellular space] + H+ [extracellular space] <-> 2-Phosphoglycolate [cytosol] + H+ [cytosol] | several | - | - | -
N-Acetyl-D-glucosamine transport via PEP:Pyr PTS | N-Acetyl-D-glucosamine [extracellular space] + Phosphoenolpyruvate [cytosol] -> N-Acetyl-D-glucosamine 6-phosphate [cytosol] + Pyruvate [cytosol] | several | - | CLOINNGCF_964247825_10155 or (CLOINNGCF_964247825_13280 and CLOINNGCF_964247825_17340) or (CLOINNGCF_964247825_13280 and CLOINNGCF_964247825_17270 and CLOINNGCF_964247825_17340) | -
Galactose transport via PTS | D-Galactose [extracellular space] + Phosphoenolpyruvate [cytosol] <-> D-Galactose 6-phosphate [cytosol] + Pyruvate [cytosol] | several | - | CLOINNGCF_964247825_13280 and CLOINNGCF_964247825_17340 and CLOINNGCF_964247825_17800 | -
Lactose transport via PEP:Pyr PTS | Lactose [extracellular space] + Phosphoenolpyruvate [cytosol] <-> Lactose-6-phosphate [cytosol] + Pyruvate [cytosol] | several | - | CLOINNGCF_964247825_17800 | -
Dipeptide transport via ABC system ala-gln | Ala-Gln [extracellular space] + ATP [cytosol] + H2O [cytosol] -> ADP [cytosol] + Ala-Gln [cytosol] + H+ [cytosol] + Phosphate [cytosol] | several | - | - | -
Dipeptide transport via ABC system ala-gly | L-alanylglycine [extracellular space] + ATP [cytosol] + H2O [cytosol] -> ADP [cytosol] + L-alanylglycine [cytosol] + H+ [cytosol] + Phosphate [cytosol] | several | - | - | -
Dipeptide transport via ABC system ala-his | Ala-His [extracellular space] + ATP [cytosol] + H2O [cytosol] -> ADP [cytosol] + Ala-His [cytosol] + H+ [cytosol] + Phosphate [cytosol] | several | - | - | -
Dipeptide transport via ABC system ala-leu | Ala-Leu [extracellular space] + ATP [cytosol] + H2O [cytosol] -> ADP [cytosol] + Ala-Leu [cytosol] + H+ [cytosol] + Phosphate [cytosol] | several | - | - | -
Dipeptide transport via ABC system ala-thr | Ala-L-Thr-L [extracellular space] + ATP [cytosol] + H2O [cytosol] -> ADP [cytosol] + Ala-L-Thr-L [cytosol] + H+ [cytosol] + Phosphate [cytosol] | several | - | - | -
L-alanine transport via ABC system | L-Alanine [extracellular space] + ATP [cytosol] + H2O [cytosol] -> ADP [cytosol] + L-Alanine [cytosol] + H+ [cytosol] + Phosphate [cytosol] | several | - | CLOINNGCF_964247825_13680 or CLOINNGCF_964247825_13685 or CLOINNGCF_964247825_16120 or (CLOINNGCF_964247825_07585 and CLOINNGCF_964247825_07590 and CLOINNGCF_964247825_07595 and CLOINNGCF_964247825_07600 and CLOINNGCF_964247825_07605) | -
AMP transport inout via proton symport | AMP [extracellular space] + H+ [extracellular space] -> AMP [cytosol] + H+ [cytosol] | several | - | - | -
Arbutin transport via PEPPyr PTS | Arbutin [extracellular space] + Phosphoenolpyruvate [cytosol] -> Arbutin 6-phosphate [cytosol] + Pyruvate [cytosol] | several | - | CLOINNGCF_964247825_14910 or (CLOINNGCF_964247825_13280 and CLOINNGCF_964247825_17340) or (CLOINNGCF_964247825_10155 and CLOINNGCF_964247825_13280 and CLOINNGCF_964247825_17340) | -
L-arabinose transport via ABC system | L-Arabinose [extracellular space] + ATP [cytosol] + H2O [cytosol] -> ADP [cytosol] + L-Arabinose [cytosol] + H+ [cytosol] + Phosphate [cytosol] | several | 3.6.3.17 | CLOINNGCF_964247825_04420 | -
L-arabinose transport via proton symport | L-Arabinose [extracellular space] + H+ [extracellular space] -> L-Arabinose [cytosol] + H+ [cytosol] | several | - | CLOINNGCF_964247825_04715 | -
L-ascorbate transport via PEP:Pyr PTS | L-Ascorbate [extracellular space] + Phosphoenolpyruvate [cytosol] -> L-ascorbate-6-phosphate [cytosol] + Pyruvate [cytosol] | several | - | CLOINNGCF_964247825_08020 and CLOINNGCF_964247825_08025 and CLOINNGCF_964247825_13280 and CLOINNGCF_964247825_17340 | -
L-aspartate transport via ABC system | L-Aspartate [extracellular space] + ATP [cytosol] + H2O [cytosol] -> ADP [cytosol] + L-Aspartate [cytosol] + H+ [cytosol] + Phosphate [cytosol] | several | 3.6.3.21 | CLOINNGCF_964247825_13680 or CLOINNGCF_964247825_13685 or CLOINNGCF_964247825_16120 or (CLOINNGCF_964247825_11770 and CLOINNGCF_964247825_16125) | -
Biotin ABC transporter | ATP [cytosol] + Biotin [extracellular space] + H2O [cytosol] -> ADP [cytosol] + Biotin [cytosol] + H+ [cytosol] + Phosphate [cytosol] | several | - | CLOINNGCF_964247825_16560 and CLOINNGCF_964247825_16565 and CLOINNGCF_964247825_16570 | -
Calcium efflux  via ABC system | ATP [cytosol] + Calcium [cytosol] + H2O [cytosol] -> ADP [cytosol] + Calcium [extracellular space] + H+ [cytosol] + Phosphate [cytosol] | several | 3.6.3.8 | CLOINNGCF_964247825_06380 | -
Cadmium transport out via ABC system | ATP [cytosol] + Cadmium [cytosol] + H2O [cytosol] -> ADP [cytosol] + Cadmium [extracellular space] + H+ [cytosol] + Phosphate [cytosol] | several | 3.6.3.3, 3.6.3.46 | CLOINNGCF_964247825_12840 | -
Choline sulfate transport in via ABC system | ATP [cytosol] + Choline sulfate [extracellular space] + H2O [cytosol] -> ADP [cytosol] + Choline sulfate [cytosol] + H+ [cytosol] + Phosphate [cytosol] | several | - | CLOINNGCF_964247825_00615 or CLOINNGCF_964247825_05005 | -
CMP transport inout via proton symport | CMP [extracellular space] + H+ [extracellular space] -> CMP [cytosol] + H+ [cytosol] | several | - | - | -
L-carnitine transport via ABC system | ATP [cytosol] + L-Carnitine [extracellular space] + H2O [cytosol] -> ADP [cytosol] + L-Carnitine [cytosol] + H+ [cytosol] + Phosphate [cytosol] | several | - | CLOINNGCF_964247825_00615 or CLOINNGCF_964247825_05005 | -
L-cysteine transport via ABC system | ATP [cytosol] + L-Cysteine [extracellular space] + H2O [cytosol] -> ADP [cytosol] + L-Cysteine [cytosol] + H+ [cytosol] + Phosphate [cytosol] | several | 3.6.3.21 | CLOINNGCF_964247825_00735 or CLOINNGCF_964247825_13680 or CLOINNGCF_964247825_13685 or CLOINNGCF_964247825_16120 | -
D-alanine transport via proton symport | D-Alanine [extracellular space] + H+ [extracellular space] -> D-Alanine [cytosol] + H+ [cytosol] | several | - | CLOINNGCF_964247825_12860 or CLOINNGCF_964247825_13530 | -
Dodecanoate transport via proton symport | Dodecanoate (n-C12:0) [periplasm] + H+ [periplasm] -> Dodecanoate (n-C12:0) [cytosol] + H+ [cytosol] | several | - | - | -
Dipeptide transport via ABC system  ala asp | Ala L asp L [extracellular space] + ATP [cytosol] + H2O [cytosol] -> ADP [cytosol] + Ala L asp L [cytosol] + H+ [cytosol] + Phosphate [cytosol] | several | - | CLOINNGCF_964247825_07615 and CLOINNGCF_964247825_07620 and CLOINNGCF_964247825_07625 and CLOINNGCF_964247825_07680 | -
Dipeptide transport via ABC system  gly glu | ATP [cytosol] + Gly glu L [extracellular space] + H2O [cytosol] -> ADP [cytosol] + Gly glu L [cytosol] + H+ [cytosol] + Phosphate [cytosol] | several | - | CLOINNGCF_964247825_07615 and CLOINNGCF_964247825_07620 and CLOINNGCF_964247825_07625 and CLOINNGCF_964247825_07680 | -
Dipeptide transport via ABC system  met ala | ATP [cytosol] + H2O [cytosol] + Met L ala L C8H16N2O3S [extracellular space] -> ADP [cytosol] + H+ [cytosol] + Met L ala L C8H16N2O3S [cytosol] + Phosphate [cytosol] | several | - | CLOINNGCF_964247825_07615 and CLOINNGCF_964247825_07620 and CLOINNGCF_964247825_07625 and CLOINNGCF_964247825_07680 | -
Dipeptide transport via ABC system  gly asp | ATP [cytosol] + Gly asp L [extracellular space] + H2O [cytosol] -> ADP [cytosol] + Gly asp L [cytosol] + H+ [cytosol] + Phosphate [cytosol] | several | - | CLOINNGCF_964247825_07615 and CLOINNGCF_964247825_07620 and CLOINNGCF_964247825_07625 and CLOINNGCF_964247825_07680 | -
Dipeptide transport via ABC system  gly pro L | ATP [cytosol] + Gly pro L C7H12N2O3 [extracellular space] + H2O [cytosol] -> ADP [cytosol] + Gly pro L C7H12N2O3 [cytosol] + H+ [cytosol] + Phosphate [cytosol] | several | - | CLOINNGCF_964247825_07615 and CLOINNGCF_964247825_07620 and CLOINNGCF_964247825_07625 and CLOINNGCF_964247825_07680 | -
Dipeptide transport via ABC system  cgly | ATP [cytosol] + Cys Gly [extracellular space] + H2O [cytosol] -> ADP [cytosol] + Cys Gly [cytosol] + H+ [cytosol] + Phosphate [cytosol] | several | - | CLOINNGCF_964247825_07615 and CLOINNGCF_964247825_07620 and CLOINNGCF_964247825_07625 and CLOINNGCF_964247825_07680 | -
Dipeptide transport via ABC system  ala glu | Ala L glu L [extracellular space] + ATP [cytosol] + H2O [cytosol] -> ADP [cytosol] + Ala L glu L [cytosol] + H+ [cytosol] + Phosphate [cytosol] | several | - | CLOINNGCF_964247825_07615 and CLOINNGCF_964247825_07620 and CLOINNGCF_964247825_07625 and CLOINNGCF_964247825_07680 | -
Dipeptide transport via ABC system  gly asn | ATP [cytosol] + Gly asn L [extracellular space] + H2O [cytosol] -> ADP [cytosol] + Gly asn L [cytosol] + H+ [cytosol] + Phosphate [cytosol] | several | - | CLOINNGCF_964247825_07615 and CLOINNGCF_964247825_07620 and CLOINNGCF_964247825_07625 and CLOINNGCF_964247825_07680 | -
D-serine transport via proton symport | H+ [extracellular space] + D-Serine [extracellular space] -> H+ [cytosol] + D-Serine [cytosol] | several | - | CLOINNGCF_964247825_12860 | -
DTMP transport inout via proton symport | DTMP [extracellular space] + H+ [extracellular space] -> DTMP [cytosol] + H+ [cytosol] | several | - | - | -
Iron (II) transport via ABC system | ATP [cytosol] + Fe2+ [extracellular space] + H2O [cytosol] -> ADP [cytosol] + Fe2+ [cytosol] + H+ [cytosol] + Phosphate [cytosol] | several | - | CLOINNGCF_964247825_00250 or CLOINNGCF_964247825_02015 or CLOINNGCF_964247825_02230 or CLOINNGCF_964247825_11825 or CLOINNGCF_964247825_18550 or (CLOINNGCF_964247825_00245 and CLOINNGCF_964247825_00250) | -
Iron (III) transport via ABC system | ATP [cytosol] + Iron (Fe3+) [extracellular space] + H2O [cytosol] -> ADP [cytosol] + Iron (Fe3+) [cytosol] + H+ [cytosol] + Phosphate [cytosol] | several | 3.6.3.30 | CLOINNGCF_964247825_08725 or CLOINNGCF_964247825_08730 or CLOINNGCF_964247825_08735 or CLOINNGCF_964247825_10270 or CLOINNGCF_964247825_16525 or (CLOINNGCF_964247825_08725 and CLOINNGCF_964247825_08730) or (CLOINNGCF_964247825_08725 and CLOINNGCF_964247825_08735) or (CLOINNGCF_964247825_08730 and CLOINNGCF_964247825_08735) or (CLOINNGCF_964247825_08725 and CLOINNGCF_964247825_08730 and CLOINNGCF_964247825_08735) | -
Iron  III  dicitrate transport via ABC system | ATP [cytosol] + 2 Citrate [extracellular space] + Iron (Fe3+) [extracellular space] + H2O [cytosol] -> ADP [cytosol] + 2 Citrate [cytosol] + Iron (Fe3+) [cytosol] + H+ [cytosol] + Phosphate [cytosol] | several | - | CLOINNGCF_964247825_08725 or CLOINNGCF_964247825_08735 or (CLOINNGCF_964247825_08725 and CLOINNGCF_964247825_08735) | -
D-fructose transport via PEP:Pyr PTS | D-Fructose [extracellular space] + Phosphoenolpyruvate [cytosol] -> D-Fructose 1-phosphate [cytosol] + Pyruvate [cytosol] | several | - | CLOINNGCF_964247825_05680 or CLOINNGCF_964247825_09940 or (CLOINNGCF_964247825_02425 and CLOINNGCF_964247825_04915) or (CLOINNGCF_964247825_02550 and CLOINNGCF_964247825_02555) or (CLOINNGCF_964247825_08050 and CLOINNGCF_964247825_13755) or (CLOINNGCF_964247825_16990 and CLOINNGCF_964247825_16995) or (CLOINNGCF_964247825_00205 and CLOINNGCF_964247825_15085 and CLOINNGCF_964247825_15090) or (CLOINNGCF_964247825_05675 and CLOINNGCF_964247825_13280 and CLOINNGCF_964247825_17340) or (CLOINNGCF_964247825_09940 and CLOINNGCF_964247825_13280 and CLOINNGCF_964247825_17340) or (CLOINNGCF_964247825_11805 and CLOINNGCF_964247825_13280 and CLOINNGCF_964247825_17340) or (CLOINNGCF_964247825_11810 and CLOINNGCF_964247825_13280 and CLOINNGCF_964247825_17340) or (CLOINNGCF_964247825_11815 and CLOINNGCF_964247825_13280 and CLOINNGCF_964247825_17340) or (CLOINNGCF_964247825_02915 and CLOINNGCF_964247825_05050 and CLOINNGCF_964247825_13280 and CLOINNGCF_964247825_17340) or (CLOINNGCF_964247825_02920 and CLOINNGCF_964247825_05120 and CLOINNGCF_964247825_07280 and CLOINNGCF_964247825_07285) or (CLOINNGCF_964247825_03005 and CLOINNGCF_964247825_07810 and CLOINNGCF_964247825_16335 and CLOINNGCF_964247825_17525) or (CLOINNGCF_964247825_11710 and CLOINNGCF_964247825_11715 and CLOINNGCF_964247825_11720 and CLOINNGCF_964247825_11730) | -
Galactitol transport via PEP:Pyr PTS | Galactitol [extracellular space] + Phosphoenolpyruvate [cytosol] -> Galactitol 1-phosphate [cytosol] + Pyruvate [cytosol] | several | - | (CLOINNGCF_964247825_13280 and CLOINNGCF_964247825_17340) or (CLOINNGCF_964247825_02750 and CLOINNGCF_964247825_10120 and CLOINNGCF_964247825_18985) or (CLOINNGCF_964247825_10120 and CLOINNGCF_964247825_19895 and CLOINNGCF_964247825_19905) or (CLOINNGCF_964247825_10125 and CLOINNGCF_964247825_18990 and CLOINNGCF_964247825_19895) or (CLOINNGCF_964247825_02750 and CLOINNGCF_964247825_10120 and CLOINNGCF_964247825_13280 and CLOINNGCF_964247825_17340 and CLOINNGCF_964247825_19895) | -
D-glucosamine transport via PEP:Pyr PTS | D-Glucosamine [extracellular space] + Phosphoenolpyruvate [cytosol] -> D-Glucosamine 6-phosphate [cytosol] + Pyruvate [cytosol] | several | - | CLOINNGCF_964247825_06170 or CLOINNGCF_964247825_10155 or (CLOINNGCF_964247825_13280 and CLOINNGCF_964247825_17340) or (CLOINNGCF_964247825_10415 and CLOINNGCF_964247825_13280 and CLOINNGCF_964247825_17340) | -
D-glucose transport via ABC system | ATP [cytosol] + D-Glucose [extracellular space] + H2O [cytosol] -> ADP [cytosol] + D-Glucose [cytosol] + H+ [cytosol] + Phosphate [cytosol] | several | 3.6.3.17 | CLOINNGCF_964247825_04850 or (CLOINNGCF_964247825_04415 and CLOINNGCF_964247825_04420 and CLOINNGCF_964247825_16910) | -
D-glucose transport via PEP:Pyr PTS | D-Glucose [extracellular space] + Phosphoenolpyruvate [cytosol] -> D-Glucose 6-phosphate [cytosol] + Pyruvate [cytosol] | several | - | CLOINNGCF_964247825_00790 or CLOINNGCF_964247825_05625 or CLOINNGCF_964247825_06170 or CLOINNGCF_964247825_10405 or (CLOINNGCF_964247825_05255 and CLOINNGCF_964247825_05635) or (CLOINNGCF_964247825_10415 and CLOINNGCF_964247825_13280 and CLOINNGCF_964247825_17340) or (CLOINNGCF_964247825_11805 and CLOINNGCF_964247825_13280 and CLOINNGCF_964247825_17340) or (CLOINNGCF_964247825_11810 and CLOINNGCF_964247825_13280 and CLOINNGCF_964247825_17340) or (CLOINNGCF_964247825_11815 and CLOINNGCF_964247825_13280 and CLOINNGCF_964247825_17340) or (CLOINNGCF_964247825_10415 and CLOINNGCF_964247825_13280 and CLOINNGCF_964247825_17270 and CLOINNGCF_964247825_17340) or (CLOINNGCF_964247825_11795 and CLOINNGCF_964247825_13280 and CLOINNGCF_964247825_17270 and CLOINNGCF_964247825_17340) | -
L-glutamine transport via ABC system | ATP [cytosol] + L-Glutamine [extracellular space] + H2O [cytosol] -> ADP [cytosol] + L-Glutamine [cytosol] + H+ [cytosol] + Phosphate [cytosol] | several | 3.6.3.21 | CLOINNGCF_964247825_00735 or CLOINNGCF_964247825_13680 or CLOINNGCF_964247825_13685 or CLOINNGCF_964247825_16120 | -
L-glutamate transport via ABC system | ATP [cytosol] + L-Glutamate [extracellular space] + H2O [cytosol] -> ADP [cytosol] + L-Glutamate [cytosol] + H+ [cytosol] + Phosphate [cytosol] | several | 3.6.3.21 | CLOINNGCF_964247825_13680 or CLOINNGCF_964247825_13685 or CLOINNGCF_964247825_16120 or (CLOINNGCF_964247825_11770 and CLOINNGCF_964247825_16125) | -
Na+/glutamate symport | L-Glutamate [extracellular space] + Sodium [extracellular space] -> L-Glutamate [cytosol] + Sodium [cytosol] | several | - | CLOINNGCF_964247825_16550 | -
Glycine betaine transport via ABC system | ATP [cytosol] + Glycine betaine [extracellular space] + H2O [cytosol] -> ADP [cytosol] + Glycine betaine [cytosol] + H+ [cytosol] + Phosphate [cytosol] | several | - | CLOINNGCF_964247825_00615 or CLOINNGCF_964247825_05005 or CLOINNGCF_964247825_09560 or (CLOINNGCF_964247825_05005 and CLOINNGCF_964247825_15775 and CLOINNGCF_964247825_15780) | -
Sn-Glycerol 3-phosphate transport via ABC system | ATP [cytosol] + Glycerol 3-phosphate [extracellular space] + H2O [cytosol] -> ADP [cytosol] + Glycerol 3-phosphate [cytosol] + H+ [cytosol] + Phosphate [cytosol] | several | 3.6.3.20 | CLOINNGCF_964247825_16910 | -
Gly-Cys ABC transporters | ATP [cytosol] + Gly-Cys [extracellular space] + H2O [cytosol] -> ADP [cytosol] + Gly-Cys [cytosol] + Phosphate [cytosol] | several | - | - | -
Dipeptide transport via ABC system gly-gln | ATP [cytosol] + Gly-Gln [extracellular space] + H2O [cytosol] -> ADP [cytosol] + Gly-Gln [cytosol] + H+ [cytosol] + Phosphate [cytosol] | several | - | - | -
Tripeptide transport | ATP [cytosol] + Glycine-glycine-glutamine tripeptide [extracellular space] + H2O [cytosol] -> ADP [cytosol] + Glycine-glycine-glutamine tripeptide [cytosol] + H+ [cytosol] + Phosphate [cytosol] | several | - | - | -
Gly-Leu ABC transporters | ATP [cytosol] + Gly-Leu [extracellular space] + H2O [cytosol] -> ADP [cytosol] + Gly-Leu [cytosol] + Phosphate [cytosol] | several | - | - | -
Dipeptide transport via ABC system gly-met | ATP [cytosol] + Gly-Met [extracellular space] + H2O [cytosol] -> ADP [cytosol] + Gly-Met [cytosol] + H+ [cytosol] + Phosphate [cytosol] | several | - | - | -
Gly-Phe ABC transporters | ATP [cytosol] + Gly-Phe [extracellular space] + H2O [cytosol] -> ADP [cytosol] + Gly-Phe [cytosol] + Phosphate [cytosol] | several | - | - | -
Gly-Try ABC transporters | ATP [cytosol] + Gly-Tyr [extracellular space] + H2O [cytosol] -> ADP [cytosol] + Gly-Tyr [cytosol] + Phosphate [cytosol] | several | - | - | -
GMP transport inout via proton symport | GMP [extracellular space] + H+ [extracellular space] -> GMP [cytosol] + H+ [cytosol] | several | - | - | -
Glutathione transport | ATP [cytosol] + Reduced glutathione [extracellular space] + H2O [cytosol] -> ADP [cytosol] + Reduced glutathione [cytosol] + H+ [cytosol] + Phosphate [cytosol] | several | - | CLOINNGCF_964247825_00735 or CLOINNGCF_964247825_11770 or (CLOINNGCF_964247825_04935 and CLOINNGCF_964247825_10270) or (CLOINNGCF_964247825_04935 and CLOINNGCF_964247825_10270 and CLOINNGCF_964247825_13305) | -
Hexadecanoate transport via proton symport | H+ [periplasm] + Hexadecanoate (n-C16:0) [periplasm] -> H+ [cytosol] + Hexadecanoate (n-C16:0) [cytosol] | several | - | - | -
L-histidine transport via ABC system | ATP [cytosol] + H2O [cytosol] + L-Histidine [extracellular space] -> ADP [cytosol] + H+ [cytosol] + L-Histidine [cytosol] + Phosphate [cytosol] | several | 3.6.3.21 | CLOINNGCF_964247825_13680 or CLOINNGCF_964247825_13685 or CLOINNGCF_964247825_16120 | -
Hydroquinone transport inout via proton symport | H+ [extracellular space] + Hydroquinone [extracellular space] <-> H+ [cytosol] + Hydroquinone [cytosol] | several | - | - | -
L-isoleucine transport via ABC system | ATP [cytosol] + H2O [cytosol] + L-Isoleucine [extracellular space] -> ADP [cytosol] + H+ [cytosol] + L-Isoleucine [cytosol] + Phosphate [cytosol] | several | - | CLOINNGCF_964247825_13680 or CLOINNGCF_964247825_13685 or CLOINNGCF_964247825_16120 or (CLOINNGCF_964247825_07585 and CLOINNGCF_964247825_07590 and CLOINNGCF_964247825_07595 and CLOINNGCF_964247825_07600 and CLOINNGCF_964247825_07605) | -
L isoleucine reversible transport via proton symport | H+ [extracellular space] + L-Isoleucine [extracellular space] -> H+ [cytosol] + L-Isoleucine [cytosol] | several | - | CLOINNGCF_964247825_04840 or CLOINNGCF_964247825_16850 or (CLOINNGCF_964247825_04835 and CLOINNGCF_964247825_04840) | -
Inositol transport in via ABC transport | ATP [cytosol] + H2O [cytosol] + Myo-Inositol [extracellular space] -> ADP [cytosol] + H+ [cytosol] + Myo-Inositol [cytosol] + Phosphate [cytosol] | several | - | CLOINNGCF_964247825_04850 | -
Potassium ABC transporter | ATP [cytosol] + H2O [cytosol] + Potassium [extracellular space] -> ADP [cytosol] + H+ [cytosol] + Potassium [cytosol] + Phosphate [cytosol] | several | 3.6.3.10, 3.6.3.12 | CLOINNGCF_964247825_06025 or (CLOINNGCF_964247825_06030 and CLOINNGCF_964247825_06035) | -
Potassium transport via uniport (facilitated diffusion) | Potassium [extracellular space] <-> Potassium [cytosol] | several | - | CLOINNGCF_964247825_06060 or CLOINNGCF_964247825_06885 or (CLOINNGCF_964247825_06050 and CLOINNGCF_964247825_06055) | -
Lactose transport via ABC system (import) | ATP [cytosol] + H2O [cytosol] + Lactose [extracellular space] -> ADP [cytosol] + H+ [cytosol] + Lactose [cytosol] + Phosphate [cytosol] | several | - | CLOINNGCF_964247825_04415 | -
Cysteate transport via ABC system | L-Cysteate [extracellular space] + ATP [cytosol] + H2O [cytosol] -> L-Cysteate [cytosol] + ADP [cytosol] + H+ [cytosol] + Phosphate [cytosol] | several | - | CLOINNGCF_964247825_11620 | -
L-leucine transport via ABC system | ATP [cytosol] + H2O [cytosol] + L-Leucine [extracellular space] -> ADP [cytosol] + H+ [cytosol] + L-Leucine [cytosol] + Phosphate [cytosol] | several | - | CLOINNGCF_964247825_13680 or CLOINNGCF_964247825_13685 or CLOINNGCF_964247825_16120 or (CLOINNGCF_964247825_07585 and CLOINNGCF_964247825_07590 and CLOINNGCF_964247825_07595 and CLOINNGCF_964247825_07600 and CLOINNGCF_964247825_07605) | -